One subsystem of AGORA2 Escherichia coli MS 78 1, a genome-scale metabolic model of Escherichia coli MS 78 1, version 2.01: 1158 reactions (part 5 of 6).

- Mn2+ [extracellular space] <=> Mn2+ [periplasm]. Mn2+ diffusion extracellular to periplasm, no gene assigned.
- proton [periplasm] + Mn2+ [periplasm] => proton [cytosol] + Mn2+ [cytosol]. manganese transport in via proton symport, periplasmatic, no gene assigned.
- D-Mannitol [extracellular space] <=> D-Mannitol [periplasm]. D-Mannitol diffusion extracellular to periplasm, no gene assigned.
- D-Mannitol [periplasm] + Phosphoenolpyruvate [cytosol] => D-Mannitol 1-phosphate [cytosol] + Pyruvate [cytosol]. mannitol transport via PEP:Pyr PTS, periplasmatic, no gene assigned.
- 3-(n-Morpholino)Propanesulfonic Acid [extracellular space] <=> 3-(n-Morpholino)Propanesulfonic Acid [periplasm]. 3-(n-Morpholino)Propanesulfonic Acid diffusion extracellular to periplasm, no gene assigned.
- ATP [cytosol] + Water [cytosol] + 3-(n-Morpholino)Propanesulfonic Acid [periplasm] => ADP [cytosol] + proton [cytosol] + 3-(n-Morpholino)Propanesulfonic Acid [cytosol] + hydrogenphosphate [cytosol]. MOPS transport via ABC system, periplasmatic, no gene assigned.
- Menaquinone 7 [cytosol] => Menaquinone 7 [periplasm]. Menaquinone 7 secretion, periplasmatic, no gene assigned.
- Menaquinone 7 [extracellular space] <=> Menaquinone 7 [periplasm]. Menaquinone 7 diffusion extracellular to periplasm, no gene assigned.
- Morphine 3-Glucuronide [extracellular space] <=> Morphine 3-Glucuronide [periplasm]. Morphine 3-Glucuronide diffusion extracellular to periplasm, no gene assigned.
- proton [periplasm] + Morphine 3-Glucuronide [periplasm] => proton [cytosol] + Morphine 3-Glucuronide [cytosol]. Glucuronate transport in via proton symport Morphine 3-Glucuronide, periplasmatic, no gene assigned.
- Morphine 6-Glucuronide [extracellular space] <=> Morphine 6-Glucuronide [periplasm]. Morphine 6-Glucuronide diffusion extracellular to periplasm, no gene assigned.
- proton [periplasm] + Morphine 6-Glucuronide [periplasm] => proton [cytosol] + Morphine 6-Glucuronide [cytosol]. Glucuronate transport in via proton symport Morphine 6-Glucuronide, periplasmatic, no gene assigned.
- Morphine [cytosol] => Morphine [periplasm]. beta-glucuronidase reaction product export Morphine, periplasmatic, no gene assigned.
- Morphine [extracellular space] <=> Morphine [periplasm]. Morphine diffusion extracellular to periplasm, no gene assigned.
- methanesulfonate [extracellular space] <=> methanesulfonate [periplasm]. methanesulfonate diffusion extracellular to periplasm, no gene assigned.
- ATP [cytosol] + Water [cytosol] + methanesulfonate [periplasm] => ADP [cytosol] + proton [cytosol] + methanesulfonate [cytosol] + hydrogenphosphate [cytosol]. methanesulfonate transport via ABC system (periplasm), periplasmatic, no gene assigned.
- 5-Methyltetrahydrofolate [cytosol] => 5-Methyltetrahydrofolate [periplasm]. Transport of Thf, Extracellular , periplasmatic, no gene assigned.
- Metronidazole Beta-D-Glucuronide [extracellular space] <=> Metronidazole Beta-D-Glucuronide [periplasm]. Metronidazole Beta-D-Glucuronide diffusion extracellular to periplasm, no gene assigned.
- proton [periplasm] + Metronidazole Beta-D-Glucuronide [periplasm] => proton [cytosol] + Metronidazole Beta-D-Glucuronide [cytosol]. Glucuronate transport in via proton symport Metronidazole Beta-D-Glucuronide, periplasmatic, no gene assigned.
- Metronidazole [cytosol] => Metronidazole [periplasm]. beta-glucuronidase reaction product export Metronidazole, periplasmatic, no gene assigned.
- Metronidazole [extracellular space] <=> Metronidazole [periplasm]. Metronidazole diffusion extracellular to periplasm, no gene assigned.
- Sodium [extracellular space] <=> Sodium [periplasm]. Sodium diffusion extracellular to periplasm, no gene assigned.
- proton [cytosol] + Nicotinate [cytosol] <=> proton [periplasm] + Nicotinate [periplasm]. Nicotinic acid transport by proton symport reversible, periplasmatic, no gene assigned.
- Nicotinate [extracellular space] <=> Nicotinate [periplasm]. Nicotinate diffusion extracellular to periplasm, no gene assigned.
- proton [periplasm] + Sodium [cytosol] <=> proton [cytosol] + Sodium [periplasm]. Sodium Proton Antiporter (H:Na Is 1:1), periplasmatic, no gene assigned.
- proton [cytosol] + Nicotinamide [cytosol] <=> proton [periplasm] + Nicotinamide [periplasm]. Nicotinamide transport by proton symport reversible, periplasmatic, no gene assigned.
- Nicotinamide [extracellular space] <=> Nicotinamide [periplasm]. Nicotinamide diffusion extracellular to periplasm, no gene assigned.
- Nitrosochloramphenicol [extracellular space] <=> Nitrosochloramphenicol [periplasm]. Nitrosochloramphenicol diffusion extracellular to periplasm, no gene assigned.
- Ammonium [periplasm] <=> Ammonium [cytosol]. Transport of Ammonium ion, periplasmatic, no gene assigned.
- Ammonium [extracellular space] <=> Ammonium [periplasm]. Ammonium diffusion extracellular to periplasm, no gene assigned.
- NMN [extracellular space] <=> NMN [periplasm]. NMN diffusion extracellular to periplasm, no gene assigned.
- NMN [periplasm] => NMN [cytosol]. NMN permease, periplasmatic, no gene assigned.
- Nitrite [extracellular space] <=> Nitrite [periplasm]. Nitrite diffusion extracellular to periplasm, no gene assigned.
- proton [periplasm] + Nitrite [periplasm] => proton [cytosol] + Nitrite [cytosol]. nitrite transport in via proton symport, irreversible, periplasmatic, no gene assigned.
- Nitrite [cytosol] + Nitrate [periplasm] => Nitrite [periplasm] + Nitrate [cytosol]. nitrate transport in via nitrite antiport, periplasmatic, no gene assigned.
- Nitrate [extracellular space] <=> Nitrate [periplasm]. Nitrate diffusion extracellular to periplasm, no gene assigned.
- ATP [cytosol] + Water [cytosol] + Nitrate [periplasm] => ADP [cytosol] + proton [cytosol] + Nitrate [cytosol] + hydrogenphosphate [cytosol]. nitrate transport via ABC system, periplasmatic (EC 3.6.3.26), no gene assigned.
- proton [periplasm] + Nitrate [periplasm] => proton [cytosol] + Nitrate [cytosol]. nitrate transport in via proton symport, periplasmatic, no gene assigned.
- Nisoldipine (M5) Glucuronide [extracellular space] <=> Nisoldipine (M5) Glucuronide [periplasm]. Nisoldipine (M5) Glucuronide diffusion extracellular to periplasm, no gene assigned.
- proton [periplasm] + Nisoldipine (M5) Glucuronide [periplasm] => proton [cytosol] + Nisoldipine (M5) Glucuronide [cytosol]. Glucuronate transport in via proton symport Nisoldipine (M5) Glucuronide, periplasmatic, no gene assigned.
- Nisoldipine (M5) [cytosol] => Nisoldipine (M5) [periplasm]. beta-glucuronidase reaction product export Nisoldipine (M5), periplasmatic, no gene assigned.
- Nisoldipine (M5) [extracellular space] <=> Nisoldipine (M5) [periplasm]. Nisoldipine (M5) diffusion extracellular to periplasm, no gene assigned.
- Norverapamil Glucuronide [extracellular space] <=> Norverapamil Glucuronide [periplasm]. Norverapamil Glucuronide diffusion extracellular to periplasm, no gene assigned.
- proton [periplasm] + Norverapamil Glucuronide [periplasm] => proton [cytosol] + Norverapamil Glucuronide [cytosol]. Glucuronate transport in via proton symport Norverapamil Glucuronide, periplasmatic, no gene assigned.
- Norverapamil [extracellular space] <=> Norverapamil [periplasm]. Norverapamil diffusion extracellular to periplasm, no gene assigned.
- Nitrazepam, Benzalin, Neozepam [extracellular space] <=> Nitrazepam, Benzalin, Neozepam [periplasm]. Nitrazepam, Benzalin, Neozepam diffusion extracellular to periplasm, no gene assigned.
- N-Hydroxylated Phenacetin Glucuronide [extracellular space] <=> N-Hydroxylated Phenacetin Glucuronide [periplasm]. N-Hydroxylated Phenacetin Glucuronide diffusion extracellular to periplasm, no gene assigned.
- N-Hydroxylated Phenacetin Glucuronide [periplasm] + proton [periplasm] => N-Hydroxylated Phenacetin Glucuronide [cytosol] + proton [cytosol]. Glucuronate transport in via proton symport N-Hydroxylated Phenacetin Glucuronide, periplasmatic, no gene assigned.
- N-Hydroxylated Phenacetin [cytosol] => N-Hydroxylated Phenacetin [periplasm]. beta-glucuronidase reaction product export N-Hydroxylated Phenacetin, periplasmatic, no gene assigned.
- N-Hydroxylated Phenacetin [extracellular space] <=> N-Hydroxylated Phenacetin [periplasm]. N-Hydroxylated Phenacetin diffusion extracellular to periplasm, no gene assigned.
- O2 [periplasm] => O2 [cytosol]. O2 transport in via diffusion, periplasmatic, no gene assigned.
- O2 [extracellular space] <=> O2 [periplasm]. O2 diffusion extracellular to periplasm, no gene assigned.
- octadecanoate (n-C18:0) [extracellular space] <=> octadecanoate (n-C18:0) [periplasm]. octadecanoate (n-C18:0) diffusion extracellular to periplasm, no gene assigned.
- proton [periplasm] + octadecanoate (n-C18:0) [periplasm] => proton [cytosol] + octadecanoate (n-C18:0) [cytosol]. Octadecanoate transport via proton symport, periplasmatic, no gene assigned.
- O-Desmethylepigalantamine Glucuronide [extracellular space] <=> O-Desmethylepigalantamine Glucuronide [periplasm]. O-Desmethylepigalantamine Glucuronide diffusion extracellular to periplasm, no gene assigned.
- proton [periplasm] + O-Desmethylepigalantamine Glucuronide [periplasm] => proton [cytosol] + O-Desmethylepigalantamine Glucuronide [cytosol]. Glucuronate transport in via proton symport O-Desmethylepigalantamine Glucuronide, periplasmatic, no gene assigned.
- O-Desmethylepigalantamine [cytosol] => O-Desmethylepigalantamine [periplasm]. beta-glucuronidase reaction product export O-Desmethylepigalantamine, periplasmatic, no gene assigned.
- O-Desmethylepigalantamine [extracellular space] <=> O-Desmethylepigalantamine [periplasm]. O-Desmethylepigalantamine diffusion extracellular to periplasm, no gene assigned.
- O-Desmethylgalantamine Glucuronide [extracellular space] <=> O-Desmethylgalantamine Glucuronide [periplasm]. O-Desmethylgalantamine Glucuronide diffusion extracellular to periplasm, no gene assigned.
- proton [periplasm] + O-Desmethylgalantamine Glucuronide [periplasm] => proton [cytosol] + O-Desmethylgalantamine Glucuronide [cytosol]. Glucuronate transport in via proton symport O-Desmethylgalantamine Glucuronide, periplasmatic, no gene assigned.
- O-Desmethylgalantamine [cytosol] => O-Desmethylgalantamine [periplasm]. beta-glucuronidase reaction product export O-Desmethylgalantamine, periplasmatic, no gene assigned.
- O-Desmethylgalantamine [extracellular space] <=> O-Desmethylgalantamine [periplasm]. O-Desmethylgalantamine diffusion extracellular to periplasm, no gene assigned.
- Etravarine Monohydroxylated Glucuronide (M7) [extracellular space] <=> Etravarine Monohydroxylated Glucuronide (M7) [periplasm]. Etravarine Monohydroxylated Glucuronide (M7) diffusion extracellular to periplasm, no gene assigned.
- proton [periplasm] + Etravarine Monohydroxylated Glucuronide (M7) [periplasm] => proton [cytosol] + Etravarine Monohydroxylated Glucuronide (M7) [cytosol]. Glucuronate transport in via proton symport Etravarine Monohydroxylated Glucuronide (M7), periplasmatic, no gene assigned.
- Etravarine Monohydroxylated (M1, M2, M3) [cytosol] => Etravarine Monohydroxylated (M1, M2, M3) [periplasm]. beta-glucuronidase reaction product export Etravarine Monohydroxylated (M1  M2  M3), periplasmatic, no gene assigned.
- Etravarine Monohydroxylated (M1, M2, M3) [extracellular space] <=> Etravarine Monohydroxylated (M1, M2, M3) [periplasm]. Etravarine Monohydroxylated (M1, M2, M3) diffusion extracellular to periplasm, no gene assigned.
- Phenobarbital O-Glucuronide [extracellular space] <=> Phenobarbital O-Glucuronide [periplasm]. Phenobarbital O-Glucuronide diffusion extracellular to periplasm, no gene assigned.
- proton [periplasm] + Phenobarbital O-Glucuronide [periplasm] => proton [cytosol] + Phenobarbital O-Glucuronide [cytosol]. Glucuronate transport in via proton symport Phenobarbital O-Glucuronide, periplasmatic, no gene assigned.
- P-Hydroxyphenobarbital [cytosol] => P-Hydroxyphenobarbital [periplasm]. beta-glucuronidase reaction product export P-Hydroxyphenobarbital, periplasmatic, no gene assigned.
- P-Hydroxyphenobarbital [extracellular space] <=> P-Hydroxyphenobarbital [periplasm]. P-Hydroxyphenobarbital diffusion extracellular to periplasm, no gene assigned.
- oxalate(2-) [cytosol] => oxalate(2-) [periplasm]. Oxalate secretion by diffusion, periplasmatic, no gene assigned.
- oxalate(2-) [extracellular space] <=> oxalate(2-) [periplasm]. oxalate(2-) diffusion extracellular to periplasm, no gene assigned.
- phenylacetate [extracellular space] <=> phenylacetate [periplasm]. phenylacetate diffusion extracellular to periplasm, no gene assigned.
- proton [periplasm] + phenylacetate [periplasm] <=> proton [cytosol] + phenylacetate [cytosol]. phenylacetate transport in via proton symporter, periplasmatic, no gene assigned.
- Lead [extracellular space] <=> Lead [periplasm]. Lead diffusion extracellular to periplasm, no gene assigned.
- ATP [cytosol] + Water [cytosol] + Lead [cytosol] => ADP [cytosol] + proton [cytosol] + Lead [periplasm] + hydrogenphosphate [cytosol]. Lead (Pb+2) ABC transporter, periplasmatic, no gene assigned.
- p-Cresol [extracellular space] <=> p-Cresol [periplasm]. p-Cresol diffusion extracellular to periplasm, no gene assigned.
- proton [periplasm] + p-Cresol [periplasm] <=> proton [cytosol] + p-Cresol [cytosol]. p-cresol transport via proton symport, periplasmatic, no gene assigned.
- Protoheme [extracellular space] <=> Protoheme [periplasm]. Protoheme diffusion extracellular to periplasm, no gene assigned.
- ATP [cytosol] + Water [cytosol] + Protoheme [periplasm] => ADP [cytosol] + proton [cytosol] + Protoheme [cytosol] + hydrogenphosphate [cytosol]. Heme transport via ABC system, periplasmatic, no gene assigned.
- L-phenylalanine [extracellular space] <=> L-phenylalanine [periplasm]. L-phenylalanine diffusion extracellular to periplasm, no gene assigned.
- proton [periplasm] + L-phenylalanine [periplasm] => proton [cytosol] + L-phenylalanine [cytosol]. L-phenylalanine transport via proton symport, periplasmatic, no gene assigned.
- L-phenylalanine [periplasm] <=> L-phenylalanine [cytosol]. Transport of L-Phenylalanine  via Diffusion, periplasmatic, no gene assigned.
- 3-(3-Hydroxyphenyl)Propionate Glucuronide [extracellular space] <=> 3-(3-Hydroxyphenyl)Propionate Glucuronide [periplasm]. 3-(3-Hydroxyphenyl)Propionate Glucuronide diffusion extracellular to periplasm, no gene assigned.
- proton [periplasm] + 3-(3-Hydroxyphenyl)Propionate Glucuronide [periplasm] => proton [cytosol] + 3-(3-Hydroxyphenyl)Propionate Glucuronide [cytosol]. Glucuronate transport in via proton symport 3-(3-Hydroxyphenyl)Propionate Glucuronide, periplasmatic, no gene assigned.
- p-hydroxyphenylpropionic acid [cytosol] => p-hydroxyphenylpropionic acid [periplasm]. beta-glucuronidase reaction product export 3-(3-hydroxyphenyl)propionate, periplasmatic, no gene assigned.
- p-hydroxyphenylpropionic acid [extracellular space] <=> p-hydroxyphenylpropionic acid [periplasm]. p-hydroxyphenylpropionic acid diffusion extracellular to periplasm, no gene assigned.
- Phenacetin Glucuronide [extracellular space] <=> Phenacetin Glucuronide [periplasm]. Phenacetin Glucuronide diffusion extracellular to periplasm, no gene assigned.
- proton [periplasm] + Phenacetin Glucuronide [periplasm] => proton [cytosol] + Phenacetin Glucuronide [cytosol]. Glucuronate transport in via proton symport Phenacetin Glucuronide, periplasmatic, no gene assigned.
- Pimelate [extracellular space] <=> Pimelate [periplasm]. Pimelate diffusion extracellular to periplasm, no gene assigned.
- Pimelate [periplasm] <=> Pimelate [cytosol]. pimelate transport via diffusion, reversible, periplasmatic, no gene assigned.
- ATP [cytosol] + Water [cytosol] + hydrogenphosphate [periplasm] => ADP [cytosol] + proton [cytosol] + 2 hydrogenphosphate [cytosol]. phosphate transport via ABC system, periplasmatic, no gene assigned.
- proton [periplasm] + hydrogenphosphate [periplasm] => proton [cytosol] + hydrogenphosphate [cytosol]. PIt6b irreversible, periplasmatic, no gene assigned.
- 3 Sodium [periplasm] + hydrogenphosphate [periplasm] => 3 Sodium [cytosol] + hydrogenphosphate [cytosol]. PIt7ir, periplasmatic, no gene assigned.
- hydrogenphosphate [extracellular space] <=> hydrogenphosphate [periplasm]. hydrogenphosphate diffusion extracellular to periplasm, no gene assigned.
- (R)-Pantothenate [extracellular space] <=> (R)-Pantothenate [periplasm]. (R)-Pantothenate diffusion extracellular to periplasm, no gene assigned.
- Sodium [periplasm] + (R)-Pantothenate [periplasm] => Sodium [cytosol] + (R)-Pantothenate [cytosol]. Pantothenate sodium symporter, periplasmatic, no gene assigned.
- proton [cytosol] + Propionate [cytosol] <=> proton [periplasm] + Propionate [periplasm]. Propionate transport via proton symport reversible, periplasmatic, no gene assigned.
- Propionate [extracellular space] <=> Propionate [periplasm]. propionate diffusion extracellular to periplasm, no gene assigned.
- Diphosphate [cytosol] => Diphosphate [periplasm]. Diphosphate exporter, periplasmatic, no gene assigned.
- Diphosphate [extracellular space] <=> Diphosphate [periplasm]. Diphosphate diffusion extracellular to periplasm, no gene assigned.
- Phenylpropanoate [extracellular space] <=> Phenylpropanoate [periplasm]. Phenylpropanoate diffusion extracellular to periplasm, no gene assigned.
- proton [periplasm] + Phenylpropanoate [periplasm] <=> proton [cytosol] + Phenylpropanoate [cytosol]. 3-phenylpropionate transport via proton symport, reversible, periplasmatic, no gene assigned.
- Probenecid Acyl Beta-D-Glucuronide [extracellular space] <=> Probenecid Acyl Beta-D-Glucuronide [periplasm]. Probenecid Acyl Beta-D-Glucuronide diffusion extracellular to periplasm, no gene assigned.
- proton [periplasm] + Probenecid Acyl Beta-D-Glucuronide [periplasm] => proton [cytosol] + Probenecid Acyl Beta-D-Glucuronide [cytosol]. Glucuronate transport in via proton symport Probenecid Acyl Beta-D-Glucuronide, periplasmatic, no gene assigned.
- Probenecid [cytosol] => Probenecid [periplasm]. beta-glucuronidase reaction product export Probenecid, periplasmatic, no gene assigned.
- Probenecid [extracellular space] <=> Probenecid [periplasm]. Probenecid diffusion extracellular to periplasm, no gene assigned.
- Prontosil Glucuronide [extracellular space] <=> Prontosil Glucuronide [periplasm]. Prontosil Glucuronide diffusion extracellular to periplasm, no gene assigned.
- proton [periplasm] + Prontosil Glucuronide [periplasm] => proton [cytosol] + Prontosil Glucuronide [cytosol]. Glucuronate transport in via proton symport Prontosil Glucuronide, periplasmatic, no gene assigned.
- Prontosil [cytosol] => Prontosil [periplasm]. beta-glucuronidase reaction product export Prontosil, periplasmatic, no gene assigned.
- Prontosil [extracellular space] <=> Prontosil [periplasm]. Prontosil diffusion extracellular to periplasm, no gene assigned.
- Propranolol Glucuronide [extracellular space] <=> Propranolol Glucuronide [periplasm]. Propranolol Glucuronide diffusion extracellular to periplasm, no gene assigned.
- proton [periplasm] + Propranolol Glucuronide [periplasm] => proton [cytosol] + Propranolol Glucuronide [cytosol]. Glucuronate transport in via proton symport Propranolol Glucuronide, periplasmatic, no gene assigned.
- Propranolol [cytosol] => Propranolol [periplasm]. beta-glucuronidase reaction product export Propranolol, periplasmatic, no gene assigned.
- Propranolol [extracellular space] <=> Propranolol [periplasm]. Propranolol diffusion extracellular to periplasm, no gene assigned.
- L-proline [extracellular space] <=> L-proline [periplasm]. L-proline diffusion extracellular to periplasm, no gene assigned.
- L-proline [periplasm] <=> L-proline [cytosol]. Transport of Proline via Pat4, periplasmatic, no gene assigned.
- ATP [cytosol] + Water [cytosol] + L-proline [periplasm] => ADP [cytosol] + proton [cytosol] + hydrogenphosphate [cytosol] + L-proline [cytosol]. L-proline transport via ABC system, periplasmatic, no gene assigned.
- proton [periplasm] + L-proline [periplasm] => proton [cytosol] + L-proline [cytosol]. L proline transport in via proton symport, periplasmatic, no gene assigned.
- Sodium [periplasm] + L-proline [periplasm] => Sodium [cytosol] + L-proline [cytosol]. Na+/Proline-L Symporter, periplasmatic, no gene assigned.
- Paroxetine Mii Glucuronide [extracellular space] <=> Paroxetine Mii Glucuronide [periplasm]. Paroxetine Mii Glucuronide diffusion extracellular to periplasm, no gene assigned.
- proton [periplasm] + Paroxetine Mii Glucuronide [periplasm] => proton [cytosol] + Paroxetine Mii Glucuronide [cytosol]. Glucuronate transport in via proton symport Paroxetine Mii Glucuronide, periplasmatic, no gene assigned.
- Paroxetine Mii [cytosol] => Paroxetine Mii [periplasm]. beta-glucuronidase reaction product export Paroxetine Mii, periplasmatic, no gene assigned.
- Paroxetine Mii [extracellular space] <=> Paroxetine Mii [periplasm]. Paroxetine Mii diffusion extracellular to periplasm, no gene assigned.
- Paroxetine Mi Glucuronide [extracellular space] <=> Paroxetine Mi Glucuronide [periplasm]. Paroxetine Mi Glucuronide diffusion extracellular to periplasm, no gene assigned.
- proton [periplasm] + Paroxetine Mi Glucuronide [periplasm] => proton [cytosol] + Paroxetine Mi Glucuronide [cytosol]. Glucuronate transport in via proton symport Paroxetine Mi Glucuronide, periplasmatic, no gene assigned.
- Paroxetine Mi [cytosol] => Paroxetine Mi [periplasm]. beta-glucuronidase reaction product export Paroxetine Mi, periplasmatic, no gene assigned.
- Paroxetine Mi [extracellular space] <=> Paroxetine Mi [periplasm]. Paroxetine Mi diffusion extracellular to periplasm, no gene assigned.
- pitavastatin-glucuronide [extracellular space] <=> pitavastatin-glucuronide [periplasm]. pitavastatin-glucuronide diffusion extracellular to periplasm, no gene assigned.
- proton [periplasm] + pitavastatin-glucuronide [periplasm] => proton [cytosol] + pitavastatin-glucuronide [cytosol]. Glucuronate transport in via proton symport pitavastatin-glucuronide, periplasmatic, no gene assigned.
- pitavastatin [cytosol] => pitavastatin [periplasm]. beta-glucuronidase reaction product export pitavastatin, periplasmatic, no gene assigned.
- pitavastatin [extracellular space] <=> pitavastatin [periplasm]. pitavastatin diffusion extracellular to periplasm, no gene assigned.
- pravastatin glucuronide [extracellular space] <=> pravastatin glucuronide [periplasm]. pravastatin glucuronide diffusion extracellular to periplasm, no gene assigned.
- proton [periplasm] + pravastatin glucuronide [periplasm] => proton [cytosol] + pravastatin glucuronide [cytosol]. Glucuronate transport in via proton symport pravastatin glucuronide, periplasmatic, no gene assigned.
- pravastatin [cytosol] => pravastatin [periplasm]. beta-glucuronidase reaction product export pravastatin, periplasmatic, no gene assigned.
- pravastatin [extracellular space] <=> pravastatin [periplasm]. pravastatin diffusion extracellular to periplasm, no gene assigned.
- Pyridoxamine [extracellular space] <=> Pyridoxamine [periplasm]. Pyridoxamine diffusion extracellular to periplasm, no gene assigned.
- ATP [cytosol] + Water [cytosol] + Pyridoxamine [periplasm] => ADP [cytosol] + proton [cytosol] + hydrogenphosphate [cytosol] + Pyridoxamine [cytosol]. Pyridoxamine transport via ECF transporter, periplasmatic, no gene assigned.
- Pyridoxine [extracellular space] <=> Pyridoxine [periplasm]. Pyridoxine diffusion extracellular to periplasm, no gene assigned.
- ATP [cytosol] + Water [cytosol] + Pyridoxine [periplasm] => ADP [cytosol] + proton [cytosol] + hydrogenphosphate [cytosol] + Pyridoxine [cytosol]. Pyridoxine transport via ECF transporter, periplasmatic, no gene assigned.
- Pyridoxal [extracellular space] <=> Pyridoxal [periplasm]. Pyridoxal diffusion extracellular to periplasm, no gene assigned.
- ATP [cytosol] + Water [cytosol] + Pyridoxal [periplasm] => ADP [cytosol] + proton [cytosol] + hydrogenphosphate [cytosol] + Pyridoxal [cytosol]. Pyridoxal transport via ECF transporter, periplasmatic, no gene assigned.
- Lactam N-Glucuronide Of R406 [extracellular space] <=> Lactam N-Glucuronide Of R406 [periplasm]. Lactam N-Glucuronide Of R406 diffusion extracellular to periplasm, no gene assigned.
- proton [periplasm] + Lactam N-Glucuronide Of R406 [periplasm] => proton [cytosol] + Lactam N-Glucuronide Of R406 [cytosol]. Glucuronate transport in via proton symport Lactam N-Glucuronide Of R406, periplasmatic, no gene assigned.
- R406 [cytosol] => R406 [periplasm]. beta-glucuronidase reaction product export R406, periplasmatic, no gene assigned.
- R406 [extracellular space] <=> R406 [periplasm]. R406 diffusion extracellular to periplasm, no gene assigned.
- Glucuronide R529 [extracellular space] <=> Glucuronide R529 [periplasm]. Glucuronide R529 diffusion extracellular to periplasm, no gene assigned.
- proton [periplasm] + Glucuronide R529 [periplasm] => proton [cytosol] + Glucuronide R529 [cytosol]. Glucuronate transport in via proton symport Glucuronide R529, periplasmatic, no gene assigned.
- R529 [cytosol] => R529 [periplasm]. beta-glucuronidase reaction product export R529, periplasmatic, no gene assigned.
- R529 [extracellular space] <=> R529 [periplasm]. R529 diffusion extracellular to periplasm, no gene assigned.
- R788 (Fostamatinib) [extracellular space] <=> R788 (Fostamatinib) [periplasm]. R788 (Fostamatinib) diffusion extracellular to periplasm, no gene assigned.
- regorafenib-N-ß-glucuronide [extracellular space] <=> regorafenib-N-ß-glucuronide [periplasm]. regorafenib-N-?î?Ö-glucuronide diffusion extracellular to periplasm, no gene assigned.
- proton [periplasm] + regorafenib-N-ß-glucuronide [periplasm] => proton [cytosol] + regorafenib-N-ß-glucuronide [cytosol]. Glucuronate transport in via proton symport regorafenib-glucuronide, periplasmatic, no gene assigned.
- Regorafenib [cytosol] => Regorafenib [periplasm]. beta-glucuronidase reaction product export regorafenib, periplasmatic, no gene assigned.
- Regorafenib [extracellular space] <=> Regorafenib [periplasm]. Regorafenib diffusion extracellular to periplasm, no gene assigned.
- Repaglinide Acyl-Beta-D-Glucuronide [extracellular space] <=> Repaglinide Acyl-Beta-D-Glucuronide [periplasm]. Repaglinide Acyl-Beta-D-Glucuronide diffusion extracellular to periplasm, no gene assigned.
- proton [periplasm] + Repaglinide Acyl-Beta-D-Glucuronide [periplasm] => proton [cytosol] + Repaglinide Acyl-Beta-D-Glucuronide [cytosol]. Glucuronate transport in via proton symport Repaglinide Acyl-Beta-D-Glucuronide, periplasmatic, no gene assigned.
- Repaglinide [cytosol] => Repaglinide [periplasm]. beta-glucuronidase reaction product export Repaglinide, periplasmatic, no gene assigned.
- Repaglinide [extracellular space] <=> Repaglinide [periplasm]. Repaglinide diffusion extracellular to periplasm, no gene assigned.
- Riboflavin [extracellular space] <=> Riboflavin [periplasm]. Riboflavin diffusion extracellular to periplasm, no gene assigned.
- proton [periplasm] + Riboflavin [periplasm] <=> proton [cytosol] + Riboflavin [cytosol]. riboflavin transport in via proton symport reversible, periplasmatic, no gene assigned.
- D-ribose [extracellular space] <=> D-ribose [periplasm]. D-ribose diffusion extracellular to periplasm, no gene assigned.
- ATP [cytosol] + Water [cytosol] + D-ribose [periplasm] => ADP [cytosol] + proton [cytosol] + hydrogenphosphate [cytosol] + D-ribose [cytosol]. D-ribose transport via ABC system, periplasmatic (EC 3.6.3.17), no gene assigned.
- ATP [cytosol] + Water [cytosol] + D-ribose [cytosol] => ADP [cytosol] + proton [cytosol] + hydrogenphosphate [cytosol] + D-ribose [periplasm]. D-ribose transport out via ABC system, periplasmatic, no gene assigned.
- L-Rhamnose [extracellular space] <=> L-Rhamnose [periplasm]. L-Rhamnose diffusion extracellular to periplasm, no gene assigned.
- proton [periplasm] + L-Rhamnose [periplasm] <=> proton [cytosol] + L-Rhamnose [cytosol]. L-rhamnose transport via proton symport, periplasmatic, no gene assigned.
- SKF 104557 Carbamyl Glucuronide [extracellular space] <=> SKF 104557 Carbamyl Glucuronide [periplasm]. SKF 104557 Carbamyl Glucuronide diffusion extracellular to periplasm, no gene assigned.
- proton [periplasm] + SKF 104557 Carbamyl Glucuronide [periplasm] => proton [cytosol] + SKF 104557 Carbamyl Glucuronide [cytosol]. Glucuronate transport in via proton symport SKF 104557 Carbamyl Glucuronide, periplasmatic, no gene assigned.
- SKF 104557 (N-Despropyl Ropinirole) [cytosol] => SKF 104557 (N-Despropyl Ropinirole) [periplasm]. beta-glucuronidase reaction product export SKF 104557  (N-Despropyl Ropinirole), periplasmatic, no gene assigned.
- SKF 104557 (N-Despropyl Ropinirole) [extracellular space] <=> SKF 104557 (N-Despropyl Ropinirole) [periplasm]. SKF 104557  (N-Despropyl Ropinirole) diffusion extracellular to periplasm, no gene assigned.
- SKF 96990 Glucuronide [extracellular space] <=> SKF 96990 Glucuronide [periplasm]. SKF 96990 Glucuronide diffusion extracellular to periplasm, no gene assigned.
- proton [periplasm] + SKF 96990 Glucuronide [periplasm] => proton [cytosol] + SKF 96990 Glucuronide [cytosol]. Glucuronate transport in via proton symport SKF 96990 Glucuronide, periplasmatic, no gene assigned.
- SKF 96990 [cytosol] => SKF 96990 [periplasm]. beta-glucuronidase reaction product export SKF 96990, periplasmatic, no gene assigned.
- SKF 96990 [extracellular space] <=> SKF 96990 [periplasm]. SKF 96990 diffusion extracellular to periplasm, no gene assigned.
- SKF 89124 Glucuronide [extracellular space] <=> SKF 89124 Glucuronide [periplasm]. SKF 89124 Glucuronide diffusion extracellular to periplasm, no gene assigned.
- proton [periplasm] + SKF 89124 Glucuronide [periplasm] => proton [cytosol] + SKF 89124 Glucuronide [cytosol]. Glucuronate transport in via proton symport SKF 89124 Glucuronide, periplasmatic, no gene assigned.
- Hydroxy Ropinirole [cytosol] => Hydroxy Ropinirole [periplasm]. beta-glucuronidase reaction product export Hydroxy Ropinirole, periplasmatic, no gene assigned.
- Hydroxy Ropinirole [extracellular space] <=> Hydroxy Ropinirole [periplasm]. Hydroxy Ropinirole diffusion extracellular to periplasm, no gene assigned.
- rosuvastatin-glucuronide [extracellular space] <=> rosuvastatin-glucuronide [periplasm]. rosuvastatin-glucuronide diffusion extracellular to periplasm, no gene assigned.
- proton [periplasm] + rosuvastatin-glucuronide [periplasm] => proton [cytosol] + rosuvastatin-glucuronide [cytosol]. Glucuronate transport in via proton symport rosuvastatin-glucuronide, periplasmatic, no gene assigned.
- rosuvastatin [cytosol] => rosuvastatin [periplasm]. beta-glucuronidase reaction product export rosuvastatin, periplasmatic, no gene assigned.
- rosuvastatin [extracellular space] <=> rosuvastatin [periplasm]. rosuvastatin diffusion extracellular to periplasm, no gene assigned.
- R-6-Hydroxywarfarin Glucuronate [extracellular space] <=> R-6-Hydroxywarfarin Glucuronate [periplasm]. R-6-Hydroxywarfarin Glucuronate diffusion extracellular to periplasm, no gene assigned.
- R-6-Hydroxywarfarin Glucuronate [periplasm] + proton [periplasm] => R-6-Hydroxywarfarin Glucuronate [cytosol] + proton [cytosol]. Glucuronate transport in via proton symport R-6-Hydroxywarfarin Glucuronate, periplasmatic, no gene assigned.
- R-6-Hydroxywarfarin [cytosol] => R-6-Hydroxywarfarin [periplasm]. beta-glucuronidase reaction product export R-6-Hydroxywarfarin, periplasmatic, no gene assigned.
- R-6-Hydroxywarfarin [extracellular space] <=> R-6-Hydroxywarfarin [periplasm]. R-6-Hydroxywarfarin diffusion extracellular to periplasm, no gene assigned.
- R-7-Hydroxy Warfarin Glucuronate [extracellular space] <=> R-7-Hydroxy Warfarin Glucuronate [periplasm]. R-7-Hydroxy Warfarin Glucuronate diffusion extracellular to periplasm, no gene assigned.
- R-7-Hydroxy Warfarin Glucuronate [periplasm] + proton [periplasm] => R-7-Hydroxy Warfarin Glucuronate [cytosol] + proton [cytosol]. Glucuronate transport in via proton symport R-7-Hydroxy Warfarin Glucuronate, periplasmatic, no gene assigned.
- R-7-Hydroxywarfarin [cytosol] => R-7-Hydroxywarfarin [periplasm]. beta-glucuronidase reaction product export R-7-Hydroxywarfarin, periplasmatic, no gene assigned.
- R-7-Hydroxywarfarin [extracellular space] <=> R-7-Hydroxywarfarin [periplasm]. R-7-Hydroxywarfarin diffusion extracellular to periplasm, no gene assigned.
- R-8-Hydroxywarfarin Glucuronate [extracellular space] <=> R-8-Hydroxywarfarin Glucuronate [periplasm]. R-8-Hydroxywarfarin Glucuronate diffusion extracellular to periplasm, no gene assigned.
- R-8-Hydroxywarfarin Glucuronate [periplasm] + proton [periplasm] => R-8-Hydroxywarfarin Glucuronate [cytosol] + proton [cytosol]. Glucuronate transport in via proton symport R-8-Hydroxywarfarin Glucuronate, periplasmatic, no gene assigned.
- R-8-Hydroxywarfarin [cytosol] => R-8-Hydroxywarfarin [periplasm]. beta-glucuronidase reaction product export R-8-Hydroxywarfarin, periplasmatic, no gene assigned.
- R-8-Hydroxywarfarin [extracellular space] <=> R-8-Hydroxywarfarin [periplasm]. R-8-Hydroxywarfarin diffusion extracellular to periplasm, no gene assigned.
- Salicin [extracellular space] <=> Salicin [periplasm]. Salicin diffusion extracellular to periplasm, no gene assigned.
- Phosphoenolpyruvate [cytosol] + Salicin [periplasm] => Pyruvate [cytosol] + Salicin 6-phosphate [cytosol]. salicin transport via PEP:Pyr PTS, periplasmatic, no gene assigned.
- D-glucitol [extracellular space] <=> D-glucitol [periplasm]. D-glucitol diffusion extracellular to periplasm, no gene assigned.
- Phosphoenolpyruvate [cytosol] + D-glucitol [periplasm] => Pyruvate [cytosol] + D-Sorbitol 6-phosphate [cytosol]. D sorbitol transport via PEPPyr PTS, periplasmatic, no gene assigned.
- Sb-611855 (Intermediate Of M3) [cytosol] => Sb-611855 (Intermediate Of M3) [periplasm]. beta-glucuronidase reaction product export Sb-611855 (Intermediate Of M3), periplasmatic, no gene assigned.
- Sb-611855 (Intermediate Of M3) [extracellular space] <=> Sb-611855 (Intermediate Of M3) [periplasm]. Sb-611855 (Intermediate Of M3) diffusion extracellular to periplasm, no gene assigned.
- Sb_Y (Intermediate Of M4) [cytosol] => Sb_Y (Intermediate Of M4) [periplasm]. beta-glucuronidase reaction product export Sb_Y (Intermediate Of M4), periplasmatic, no gene assigned.
- Sb_Y (Intermediate Of M4) [extracellular space] <=> Sb_Y (Intermediate Of M4) [periplasm]. Sb_Y (Intermediate Of M4) diffusion extracellular to periplasm, no gene assigned.
- SCH 488128 [extracellular space] <=> SCH 488128 [periplasm]. SCH 488128 diffusion extracellular to periplasm, no gene assigned.

Subsystem: Transport, periplasmatic